Xylene degradation - Pseudonocardia sp. AL041005-10
KEGG pathway psea00622
Organism: Pseudonocardia sp. AL041005-10 (Prokaryotes > Bacteria > Actinomycetota > Pseudonocardia)
Genes are placed on KEGG's reference pathway by orthology. The organism may not use every step.
Class: Metabolism > Xenobiotics biodegradation and metabolism

[Reactions]
* 2-Hydroxy-2,4-pentadienoate => 4-Hydroxy-2-oxopentanoate. 2-Hydroxy-2,4-pentadienoate + H2O <=> 4-Hydroxy-2-oxopentanoate (R02601, EC 4.2.1.80). Catalysed by 2-keto-4-pentenoate hydratase: WY02_18910.
* 2-Hydroxy-5-methyl-cis,cis-muconate <=> 2-Oxo-5-methyl-cis-muconate (R05389, EC 5.3.2.6). Catalysed by 4-oxalocrotonate tautomerase: WY02_25935.
* Toluate => cis-1,2-Dihydroxy-4-methylcyclohexa-3,5-diene-1-carboxylate. Toluate + Oxygen + NADH + H+ <=> cis-1,2-Dihydroxy-4-methylcyclohexa-3,5-diene-1-carboxylate + NAD+ (R05290, EC 1.14.12.-). Catalysed by benzoate/toluate 1,2-dioxygenase subunit beta: WY02_09515.
* o-Toluate => 1,2-Dihydroxy-6-methylcyclohexa-3,5-dienecarboxylate. o-Toluate + Oxygen + NADH + H+ <=> 1,2-Dihydroxy-6-methylcyclohexa-3,5-dienecarboxylate + NAD+ (R05428, EC 1.14.12.-). Catalysed by benzoate/toluate 1,2-dioxygenase subunit beta: WY02_09515.
* m-Methylbenzoate => 1,6-Dihydroxy-5-methylcyclohexa-2,4-dienecarboxylate. m-Methylbenzoate + NADH + Oxygen + H+ <=> 1,6-Dihydroxy-5-methylcyclohexa-2,4-dienecarboxylate + NAD+ (R05665, EC 1.14.12.-). Catalysed by benzoate/toluate 1,2-dioxygenase subunit beta: WY02_09515.
* Toluate => cis-1,2-Dihydroxy-4-methylcyclohexa-3,5-diene-1-carboxylate. Toluate + Oxygen + NADPH + H+ <=> cis-1,2-Dihydroxy-4-methylcyclohexa-3,5-diene-1-carboxylate + NADP+ (R05291, EC 1.14.12.-). Catalysed by benzoate/toluate 1,2-dioxygenase subunit beta: WY02_09515.
